# De Novo Triacylglycerol Biosynthesis TG(10:0/i-15:0/i-24:0) (SMP0108882, PW109925)

Organism: Bos taurus
Category: Metabolic

## Summary
A triglyceride (TG, triacylglycerol, TAG, or triacylglyceride) is an ester derived from glycerol and three fatty acids. Triglycerides are the main constituents of body fat in humans and other animals, as well as vegetable fat. They are also present in the blood to enable the bidirectional transference of adipose fat and blood glucose from the liver, and are a major component of human skin oils (Wikipedia). De novo biosynthesis of triglycerides is also known as the phosphatidic acid pathway, and it is mainly associated with the liver and adipose tissue. All membrane-localized enzymes are coloured dark green in the image. First, dihydroxyacetone phosphate (or glycerone phosphate) from glycolysis is used by the cytosolic enzyme glycerol-3-phosphate dehydrogenase [NAD(+)] to synthesize sn-glycerol 3-phosphate. Second, the mitochondrial outer membrane enzyme glycerol-3-phosphate acyltransferase esterifies an acyl-group to the sn-1 position of sn-glycerol 3-phosphate to form 1-acyl-sn-glycerol 3-phosphate (lysophosphatidic acid or LPA). The next three steps are localized to the endoplasmic reticulum membrane. The enzyme 1-acyl-sn-glycerol-3-phosphate acyltransferase converts LPA into phosphatidic acid (1,2-diacyl-sn-glycerol 3-phosphate) by esterifying an acyl-group to the sn-2 position of the glycerol backbone. Next, magnesium-dependent phosphatidate phosphatase catalyzes the conversion of phosphatidic acid into diacylglycerol. Last, the enzyme diacylglycerol O-acyltransferase synthesizes triacylglycerol from diacylglycerol and a fatty acyl-CoA.

## Reactions
1. NADH + Dihydroxyacetone phosphate + Hydrogen Ion => NAD + Glycerol 3-phosphate; catalysed by Glycerol-3-phosphate dehydrogenase [NAD(+)], cytoplasmic (GPD1)
2. Decanoyl-CoA + Glycerol 3-phosphate => Coenzyme A + LPA(10:0/0:0); catalysed by Dihydroxyacetone phosphate acyltransferase (GNPAT)
3. Transport: LPA(10:0/0:0) [Mitochondrial Outer Membrane] => LPA(10:0/0:0) [Endoplasmic Reticulum Membrane]
4. Isopentadecanoyl-CoA + LPA(10:0/0:0) => Coenzyme A + PA(10:0/i-15:0); catalysed by 1-acyl-sn-glycerol-3-phosphate acyltransferase alpha (AGPAT1)
5. Water + PA(10:0/i-15:0) => DG(10:0/i-15:0/0:0) + Phosphate; catalysed by Lipin 1 (LPIN1)
6. Isotetracosanoyl-CoA + DG(10:0/i-15:0/0:0) => Coenzyme A + TG(10:0/i-15:0/i-24:0); catalysed by Diacylglycerol O-acyltransferase 1 (DGAT1)

## Linked pathways
Glycolysis via Dihydroxyacetone phosphate

## Proteins
Glycerol-3-phosphate dehydrogenase [NAD(+)], cytoplasmic (GPD1, Q5EA88); Dihydroxyacetone phosphate acyltransferase (GNPAT, A4IF87); Lipin 1 (LPIN1, E1BPE8); Diacylglycerol O-acyltransferase 1 (DGAT1, Q8MK44); 1-acyl-sn-glycerol-3-phosphate acyltransferase alpha (AGPAT1, Q95JH2)

## Metabolites
Coenzyme A; DG(10:0/i-15:0/0:0); Decanoyl-CoA; Dihydroxyacetone phosphate; Glycerol 3-phosphate; Hydrogen Ion; Isopentadecanoyl-CoA; Isotetracosanoyl-CoA; LPA(10:0/0:0); NAD; NADH; PA(10:0/i-15:0); Phosphate; TG(10:0/i-15:0/i-24:0); Water